Phosphatidylcholine Biosynthesis PC(14:1(9Z)/20:0) (SMP0080470, PW081486)

Organism: Bos taurus
Category: Metabolic

Description
Phosphatidylcholines (PC) are a class of phospholipids that incorporate a phosphocholine headgroup into a diacylglycerol backbone. They are the most abundant phospholipid in eukaryotic cell membranes and has both structural and signalling roles. In eukaryotes, there exist two phosphatidylcholine biosynthesis pathways: the Kennedy pathway and the methylation pathway. The Kennedy pathway begins with the direct phosphorylation of free choline into phosphocholine followed by conversion into CDP-choline and subsequently phosphatidylcholine. It is the major synthesis route in animals. The methylation pathway involves the 3 successive methylations of phosphatidylethanolamine to form phosphatidylcholine. The first reaction of the Kennedy pathway involves the cytosol-localized enzyme choline/ethanolamine kinase catalyzing the conversion of choline into phosphocholine. Second, choline-phosphate cytidylyltransferase, localized to the endoplasmic reticulum membrane, catalyzes the conversion of phosphocholine to CDP-choline. Last, choline/ethanolaminephosphotransferase catalyzes phosphatidylcholine biosynthesis from CDP-choline. It requires either magnesium or manganese ions as cofactors. A parallel Kennedy pathway forms phosphatidylethanolamine from ethanolamine - the only difference being a different enzyme, ethanolamine-phosphate cytidylyltransferase, catalyzing the second step. Phosphatidylethanolamine is also synthesized from phosphatidylserine in the mitochondrial membrane by phosphatidylserine decarboxylase. Phosphatidylethanolamine funnels into the methylation pathway in which phosphatidylethanolamine N-methyltransferase (PEMT) then catalyzes three sequential N-methylation steps to convert phosphatidylethanolamine to phosphatidylcholine. PEMT uses S-adenosyl-L-methionine as a methyl donor.

Proteins
Phosphatidylethanolamine N-methyltransferase (PEMT, Q7YRH6); Phosphatidylserine decarboxylase proenzyme, mitochondrial (PISD, Q58DH2); Ethanolamine-phosphate cytidylyltransferase (PCYT2, Q5EA75); Choline kinase alpha (CHKA, F1MI39); Ethanolaminephosphotransferase 1 (SELENOI, Q17QM4)

Metabolites
Adenosine diphosphate; Adenosine triphosphate; CDP-Choline; CDP-Ethanolamine; Carbon dioxide; Choline; Cytidine monophosphate; Cytidine triphosphate; DG(14:1(9Z)/20:0/0:0); Ethanolamine; Hydrogen Ion; O-Phosphoethanolamine; PC(14:1(9Z)/20:0); PE(14:1(9Z)/20:0); PE-NMe(14:1(9Z)/20:0); PE-NMe2(14:1(9Z)/20:0); PS(14:1(9Z)/20:0); Phosphorylcholine; Pyrophosphate; S-Adenosylhomocysteine; S-Adenosylmethionine

Reactions and transport
1. PS(14:1(9Z)/20:0) => PE(14:1(9Z)/20:0) + Carbon dioxide; catalyst: Phosphatidylserine decarboxylase proenzyme, mitochondrial (PISD)
2. Transport: PE(14:1(9Z)/20:0) [Mitochondrial Inner Membrane] => PE(14:1(9Z)/20:0) [Mitochondrial membrane]
3. Transport: PE(14:1(9Z)/20:0) [Endoplasmic Reticulum Membrane] => PE(14:1(9Z)/20:0) [Mitochondrial membrane]
4. PE(14:1(9Z)/20:0) + S-Adenosylmethionine => S-Adenosylhomocysteine + PE-NMe(14:1(9Z)/20:0); catalyst: Phosphatidylethanolamine N-methyltransferase (PEMT)
5. PE-NMe(14:1(9Z)/20:0) + S-Adenosylmethionine => S-Adenosylhomocysteine + PE-NMe2(14:1(9Z)/20:0); catalyst: Phosphatidylethanolamine N-methyltransferase (PEMT); EC 2.1.1.71
6. S-Adenosylmethionine + PE-NMe2(14:1(9Z)/20:0) => S-Adenosylhomocysteine + PC(14:1(9Z)/20:0); catalyst: Phosphatidylethanolamine N-methyltransferase (PEMT); EC 2.1.1.71
7. Transport: PC(14:1(9Z)/20:0) [Endoplasmic Reticulum Membrane] => PC(14:1(9Z)/20:0) [Mitochondrial membrane]
8. Ethanolamine + Adenosine triphosphate => Adenosine diphosphate + Hydrogen Ion + O-Phosphoethanolamine; catalyst: Choline kinase alpha (CHKA); EC 2.7.1.82
9. Cytidine triphosphate + O-Phosphoethanolamine => CDP-Ethanolamine + Pyrophosphate; catalyst: Ethanolamine-phosphate cytidylyltransferase (PCYT2); EC 2.7.7.14
10. CDP-Ethanolamine + DG(14:1(9Z)/20:0/0:0) => Cytidine monophosphate + PE(14:1(9Z)/20:0); catalyst: Ethanolaminephosphotransferase 1 (SELENOI)
11. Choline + Adenosine triphosphate => Adenosine diphosphate + Phosphorylcholine; catalyst: Choline kinase alpha (CHKA)
12. Cytidine triphosphate + Phosphorylcholine => CDP-Choline + Pyrophosphate; catalyst: Ethanolamine-phosphate cytidylyltransferase (PCYT2); EC 2.7.7.15
13. DG(14:1(9Z)/20:0/0:0) + CDP-Choline => Cytidine monophosphate + PC(14:1(9Z)/20:0) + Hydrogen Ion; catalyst: Ethanolaminephosphotransferase 1 (SELENOI)